AGORA2 Bifidobacterium bifidum NCIMB 41171: genome-scale metabolic model of Bifidobacterium bifidum NCIMB 41171 (version 2.01)
AGORA2 reconstructs the metabolism of human-associated microbes: drafts from KBase/ModelSEED refined with the DEMETER pipeline (Heinken et al. 2023, PMID 36658342).

The model has 939 reactions, 830 metabolites and 580 genes. Metabolites by compartment: cytosol 682, extracellular space 148.

Subsystems (reactions, genes):
- Exchange/demand reaction: 161, 108
- Transport, extracellular: 132, 52
- Glycerophospholipid metabolism: 92, 11
- Nucleotide interconversion: 47, 23
- Cell wall biosynthesis: 35, 18
- Glycolysis/gluconeogenesis: 28, 19
- Folate metabolism: 26, 17
- Valine, leucine, and isoleucine metabolism: 20, 14
- Citric acid cycle: 18, 8
- Peptide metabolism: 18, 3
- Methionine and cysteine metabolism: 17, 19
- NAD metabolism: 15, 14
- Pentose phosphate pathway: 15, 10
- O-glycan degradation: 15, 0
- Aminosugar metabolism: 14, 11
- Glycine, serine, alanine, and threonine metabolism: 14, 13
- Pyruvate metabolism: 13, 12
- Purine synthesis: 12, 11
- Thiamine metabolism: 11, 11
- Histidine metabolism: 11, 10
- Phenylalanine metabolism: 11, 18
- Fatty acid synthesis: 11, 5
- Lysine metabolism: 10, 10
- Arginine and proline metabolism: 10, 17
- Plant polysaccharide degradation: 10, 2
- Pyrimidine synthesis: 10, 19
- Terpenoid backbone biosynthesis: 10, 8
- Starch and sucrose metabolism: 9, 4
- Tryptophan metabolism: 9, 11
- Pyrimidine catabolism: 9, 5
- Fructose and mannose metabolism: 9, 3
- Vitamin B6 metabolism: 8, 9
- CoA synthesis: 8, 5
- Glutamate metabolism: 7, 9
- Galactose metabolism: 7, 10
- Alanine and aspartate metabolism: 6, 15
- Vitamin B2 metabolism: 6, 5
- Pentose and glucuronate interconversions: 5, 5
- Urea cycle: 5, 4
- Glyoxylate and dicarboxylate metabolism: 5, 3
- Purine catabolism: 4, 5
- Nucleotide salvage pathway: 4, 3
- Drug metabolism: 4, 2
- Bile acid metabolism: 4, 1
- Reactions with no subsystem: 3, 9
- Ubiquinone and other terpenoid-quinone biosynthesis: 3, 2
- Tyrosine metabolism: 3, 10
- Inositol phosphate metabolism: 3, 1
- Propanoate metabolism: 3, 3
- Unassigned: 3, 2
- Beta-alanine metabolism: 2, 1
- Butanoate metabolism: 2, 4
- Biotin metabolism: 2, 3
- Cholesterol metabolism: 2, 1
- Nucleotide sugar metabolism: 2, 4
- Lipopolysaccharide biosynthesis: 2, 2
- Aminobenzoate degradation: 1, 1
- Glutathione metabolism: 1, 3
- Benzoate degradation: 1, 2
- Heme synthesis: 1, 1
- Heparan sulfate degradation: 1, 3
- tRNA Charging: 1, 1
- Tetrahydrobiopterin metabolism: 1, 1
- Miscellaneous: 1, 1
- Selenoamino acid metabolism: 1, 2
- Oxidative phosphorylation: 1, 1
- Lipoate metabolism: 1, 1
- ROS detoxification: 1, 1
- Others: 1, 1
- Sulfur metabolism: 1, 1

Biomass reaction biomass525: 0.0078094 acyl carrier protein + 0.092476 Peptidoglycan polymer (n subunits) + 0.50006 L-alanine + 0.0078094 S-Adenosyl-L-methionine + 0.28827 L-arginine + 0.23468 L-asparagine + 0.23468 L-aspartate + 40.1701 ATP + 0.0078094 calcium(2+) + 0.0078094 Chloride + 0.0078094 Coenzyme A + 0.0078094 Co2+ + 0.12988 CTP + 0.0078094 Cu2+ + 0.08898 L-cysteine + 0.011747 dATP + 0.011747 dCTP + 0.011747 dGTP + DNA replication + 0.011747 dTTP + 0.0078094 Flavin adenine dinucleotide oxidized + 0.0078094 Fe2+ + 0.0078094 Fe3+ + 0.25601 L-glutamine + 0.25601 L-glutamate + 0.5958 Glycine + 0.001806 glycerol teichoic acid (n=45), linked, unsubstituted + 0.001806 glycerol teichoic acid (n=45), linked, D-ala substituted + 0.001806 glycerol teichoic acid (n=45), linked, glucose substituted + 0.2091 GTP + 34.7965 Water + 0.092623 L-histidine + 0.28255 L-isoleucine + 0.0078094 potassium + 0.43866 L-leucine + 0.33355 L-lysine + 0.14934 L-methionine + 0.0078094 magnesium + 0.0078094 Mn2+ + 0.0078094 Nicotinamide adenine dinucleotide + 0.0078094 Nicotinamide adenine dinucleotide phosphate + 0.18056 L-phenylalanine + 0.21543 L-proline + Protein biosynthesis + 0.0078094 Pyridoxal 5-phosphate + 0.0078094 Riboflavin + RNA transcription + 0.2097 L-serine + 0.0078094 sulfate + 0.001885 minor teichoic acid (acetylgalactosamine glucose phosphate, n=30) + 0.24665 L-threonine + 0.055157 L-tryptophan + 0.13425 L-tyrosine + 0.092476 Undecaprenyl diphosphate + 0.14027 UTP + 0.4116 L-valine + 0.0078094 Zinc => 0.092476 Peptidoglycan polymer (n-1 subunits) + 40 ADP + 0.0078094 apoprotein + Produced biomass + 40 proton + 39.9922 hydrogenphosphate + 0.6024 Diphosphate